AGORA2 Bacillus cereus AH1272: Glutathione metabolism
Organism: Bacillus cereus AH1272
8 reactions and 17 genes.

1. Alanyl Aminopeptidase (Cys-Gly), EC 3.4.11.1, 3.4.11.2, 3.4.11.23, 3.4.13.-, 3.4.13.18
   L-cysteinylglycine + H2O -> L-cysteine + Glycine  (cytosol)
   Genes: (BCERE0029_RS07590 or WP_000628441.1 or BCERE0029_RS25200) or BCERE0029_RS23220 or (BCERE0029_RS19610 or BCERE0029_RS18410)

2. Gamma-Glutamylcysteine Synthetase, EC 6.3.2.2
   ATP + L-cysteine + L-glutamate -> ADP + gamma-L-Glutamyl-L-cysteine + H+ + phosphate  (cytosol)
   Genes: BCERE0029_RS27150 or BCERE0029_RS29745 or BCERE0029_RS29890

3. Glutathione Synthetase, EC 6.3.2.3
   ATP + gamma-L-Glutamyl-L-cysteine + Glycine -> ADP + Reduced glutathione + H+ + phosphate  (cytosol)
   Genes: BCERE0029_RS29745 or BCERE0029_RS29890 or BCERE0029_RS27150

4. glutathione:NADP+ oxidoreductase (CoA-acylating)
   CoA + Reduced glutathione + NADP+ <-> CoA-glutathione + NADPH  (cytosol)
   Genes: BCERE0029_RS03810 or WP_000087571.1

5. Glutathione: 15-HPETE oxidoreductase
   15(S)-HPETE(1-) + 2 Reduced glutathione <-> Oxidized glutathione + H2O + (15S)-15-Hydroxy-5,8,11-cis-13-trans-eicosatetraenoate  (cytosol)
   Genes: WP_000219422.1

6. Glutathione Peroxidase, EC 1.11.1.9
   2 Reduced glutathione + Hydrogen peroxide -> Oxidized glutathione + 2 H2O  (cytosol)
   Genes: WP_000219422.1 or WP_000219422.1

7. 5-Oxoproline Amidohydrolase (ATP-Hydrolysing) (Ir), EC 3.5.2.9
   5-oxoprolinate + ATP + 2 H2O -> ADP + L-glutamate + H+ + phosphate  (cytosol)
   Genes: BCERE0029_RS25240 or WP_001209821.1 or WP_000277798.1

8. trypanothione:hydroperoxide oxidoreductase
   N1,N8-Bis(glutathionyl)spermidine + Hydroperoxide <-> H2O + ROH + Trypanothione disulfide  (cytosol)
   Genes: WP_000633720.1 or WP_000924419.1